1293598.4 (emmamglass/ProbioticsAndWomensHealth): Glycerophospholipid metabolism
Organism: Lacticaseibacillus saniviri JCM 17471 = DSM 24301
13 reactions and 17 genes.
The model file names no subsystems; reactions are grouped by the subsystem or pathway that their identifiers have in BiGG, VMH, KEGG or MetaCyc, so a group may be only a fragment of its pathway.
Identifiers like lpq:AF91_05215 are KEGG genes, often of other species, which seem to stand in for this genome's matching genes.

reaction | equation | compartment | EC | gene rule | PMID
rxn29959_c: Glycerophosphodiester phosphodiesterase (Glycerophosphoethanolamine) | H2O + Glycerophosphoethanolamine -> Glycerol-3-phosphate + Aminoethanol + H+ | cytosol | 3.1.4.2, 3.1.4.46 | lpq:AF91_05215 or lca:LSEI_0814 or lsa:LCA_0427 | -
rxn37873_c: 1.1.1.8-RXN | NAD + Glycerol-3-phosphate <-> NADH + H+ + Glycerone-phosphate | cytosol | 1.1.1.8, 1.1.1.94 | lro:LOCK900_0878 | -
rxn31786_c: Glycerol-3-Phosphate Dehydrogenase (Nad(P)+)-(Nadp) | NADP + Glycerol-3-phosphate <-> NADPH + H+ + Glycerone-phosphate | cytosol | 1.1.1.94 | lro:LOCK900_0878 | -
rxn35164_c: Glycerol-3-Phosphate Oxidase | O2 + Glycerol-3-phosphate -> H2O2 + Glycerone-phosphate | cytosol | 1.1.3.21 | lsa:LCA_0650 | -
rxn06045_c: CDPdiacylglycerol:sn-glycerol-3-phosphate 3-phosphatidyltransferase | Glycerol-3-phosphate + CDP-diacylglycerol <-> CMP + H+ + Phosphatidylglycerophosphate | cytosol | 2.7.8.5 | lrh:LGG_00887 | -
rxn06080_c: Phosphatidylglycerophosphate phosphohydrolase | Phosphatidylglycerophosphate + H2O <-> Phosphate + Phosphatidylglycerol | cytosol | 3.1.3.27 | bpu:BPUM_2891 or pit:PIN17_A0288 | -
rxn07267_c: cardiolipin synthase | 2 Phosphatidylglycerol <-> Glycerol + Cardiolipin | cytosol | 2.7.8.- | caba:SBC2_45820 or anr:Ana3638_18280 or lro:LOCK900_1444 or xph:XppCFBP6546_13635 or lcs:LCBD_1471 | -
rxn06081_c: Cdp-Diacylglycerol:Phosphatidylglycerol 3-Phosphatidyltransferase | CDP-diacylglycerol + Phosphatidylglycerol <-> Cardiolipin + CMP + H+ | cytosol | 2.7.8.- | frp:AX769_01730 | -
rxn00621_c: CTP:sn-glycerol-3-phosphate cytidylyltransferase | CTP + Glycerol-3-phosphate <-> CDPglycerol + PPi | cytosol | 2.7.7.39 | lsa:LCA_1574 | -
rxn06086_c: Phosphatidylethanolamine phosphatidohydrolase | Phosphatidylethanolamine + H2O <-> H+ + Aminoethanol + 1,2-diacyl-sn-glycerol 3-phosphate | cytosol | 3.1.4.4 | nja:NSJP_1157 | -
rxn06043_c: CTP:phosphatidate cytidyltransferase | CTP + 1,2-diacyl-sn-glycerol 3-phosphate <-> CDP-diacylglycerol + PPi | cytosol | 2.7.7.41 | lca:LSEI_1581 | -
rxn05963_c: Phosphatidylcholine phosphatidohydrolase | Lecithin + H2O <-> H+ + Choline + 1,2-diacyl-sn-glycerol 3-phosphate | cytosol | 3.1.4.4 | nja:NSJP_1157 | -
rxn33398_c: Sn-Glycero-3-Phosphocholine Glycerophosphohydrolase | Glycerophosphocholine + H2O -> Choline + H+ + Glycerol-3-phosphate | cytosol | 3.1.4.2, 3.1.4.46 | lpq:AF91_05215 or lca:LSEI_0814 or lsa:LCA_0427 | -

Genes: lpq:AF91_05215, lca:LSEI_0814, lsa:LCA_0427, caba:SBC2_45820, anr:Ana3638_18280, lro:LOCK900_1444, xph:XppCFBP6546_13635, lcs:LCBD_1471, bpu:BPUM_2891, pit:PIN17_A0288, lca:LSEI_1581, lro:LOCK900_0878, lsa:LCA_0650, nja:NSJP_1157, lrh:LGG_00887, lsa:LCA_1574, frp:AX769_01730